One subsystem of SRR9274778.asm1 (Gibbons-Lab/2021_microbiome_course_data), a genome-scale metabolic model of an organism or community that the file does not name: 38 reactions and 29 genes.
The model file names no subsystems; reactions are grouped by the subsystem or pathway that their identifiers have in BiGG, VMH, KEGG or MetaCyc, so a group may be only a fragment of its pathway.

1. Acetaldehyde reversible transport
   Acetaldehyde [extracellular space] ⇌ Acetaldehyde [cytosol]
   Genes: none (spontaneous)
   MetaNetX MNXR95212

2. L alanine reversible transport via proton symport
   L-Alanine [extracellular space] + H+ [extracellular space] → L-Alanine [cytosol] + H+ [cytosol]
   Genes: k141_0_71
   Rhea 29443, 29444; MetaNetX MNXR95704

3. Alanine-Sodium symporter
   L-Alanine [extracellular space] + Sodium [extracellular space] → L-Alanine [cytosol] + Sodium [cytosol]
   Genes: k141_0_71 or k141_131_181 or k141_166_27
   Rhea 29283, 29284; MetaNetX MNXR95692

4. L arganine reversible transport via proton symport
   L-Arginine [extracellular space] + H+ [extracellular space] → L-Arginine [cytosol] + H+ [cytosol]
   Genes: k141_131_181
   MetaNetX MNXR95953

5. ARGtiDF
   L-Arginine [extracellular space] ⇌ L-Arginine [cytosol]
   Genes: k141_131_181
   Rhea 32143, 32144; MetaNetX MNXR95951

6. L-asparagine transport in via sodium symport
   L-Asparagine [extracellular space] + Sodium [extracellular space] → L-Asparagine [cytosol] + Sodium [cytosol]
   Genes: k141_166_27
   MetaNetX MNXR96057

7. Benzoate transport (diffusion)
   Benzoate [extracellular space] ⇌ Benzoate [cytosol]
   Genes: none (spontaneous)
   Rhea 32811, 32812; MetaNetX MNXR96370

8. CAATPS
   ATP [cytosol] + 2 Calcium [cytosol] + H2O [cytosol] → ADP [cytosol] + 2 Calcium [extracellular space] + H+ [extracellular space] + Phosphate [cytosol]
   Genes: k141_55_1
   MetaNetX MNXR96438

9. CO2 transporter via diffusion
   CO2 [extracellular space] ⇌ CO2 [cytosol]
   Genes: none (spontaneous)
   MetaNetX MNXR96810

10. Deoxyribose transport via ABC system
   ATP [cytosol] + Deoxyribose [extracellular space] + H2O [cytosol] → ADP [cytosol] + Deoxyribose [cytosol] + H+ [cytosol] + Phosphate [cytosol]
   Genes: k141_180_12
   MetaNetX MNXR97782

11. D lactate transport via proton symport
   H+ [extracellular space] + D-Lactate [extracellular space] → H+ [cytosol] + D-Lactate [cytosol]
   Genes: k141_194_97
   MetaNetX MNXR97838

12. Iron  II  transport
   Fe2+ [extracellular space] → Fe2+ [cytosol]
   Genes: k141_162_65 or k141_169_72 or k141_194_87 or k141_221_201 or k141_27_22
   Rhea 28486, 28487; MetaNetX MNXR99505

13. D-glucose transport in via proton symport
   D-Glucose [extracellular space] + H+ [extracellular space] → D-Glucose [cytosol] + H+ [cytosol]
   Genes: k141_114_124 or k141_83_22
   MetaNetX MNXR100238

14. Glycolate transport via diffusion
   Glycolate [extracellular space] ⇌ Glycolate [cytosol]
   Rhea 29447, 29448; MetaNetX MNXR100333

15. Glycolate transport via proton symport, reversible
   Glycolate [extracellular space] + H+ [extracellular space] → Glycolate [cytosol] + H+ [cytosol]
   Genes: k141_194_97
   Rhea 29411, 29412; MetaNetX MNXR100334

16. Glycine reversible transport via proton symport
   Glycine [extracellular space] + H+ [extracellular space] → Glycine [cytosol] + H+ [cytosol]
   Genes: k141_0_71
   Rhea 28899, 28900; MetaNetX MNXR100368

17. Glycine transport via sodium symport
   Glycine [extracellular space] + Sodium [extracellular space] → Glycine [cytosol] + Sodium [cytosol]
   Genes: k141_166_27
   MetaNetX MNXR100351

18. Guanine transport
   Guanine [extracellular space] ⇌ Guanine [cytosol]
   Genes: k141_27_73
   MetaNetX MNXR100465

19. H2O transport via diffusion
   H2O [extracellular space] ⇌ H2O [cytosol]
   Genes: k141_114_124 or k141_194_170 (can also be spontaneous)
   Rhea 29667, 29668; MetaNetX MNXR98641

20. Potassium reversible transport  via proton symport
   H+ [extracellular space] + Potassium [extracellular space] → H+ [cytosol] + Potassium [cytosol]
   Genes: k141_90_144 or (k141_90_144 and k141_90_145)
   Rhea 28490, 28491; MetaNetX MNXR100951

21. Lactose transport via proton symport
   H+ [extracellular space] + Lactose [extracellular space] → H+ [cytosol] + Lactose [cytosol]
   Rhea 28867, 28868; MetaNetX MNXR101025

22. LYStiDF
   L-Lysine [extracellular space] ⇌ L-Lysine [cytosol]
   Genes: k141_131_181
   MetaNetX MNXR101269

23. L lactate reversible transport via proton symport
   H+ [extracellular space] + L-Lactate [extracellular space] → H+ [cytosol] + L-Lactate [cytosol]
   Genes: k141_194_97
   Rhea 29415, 29416; MetaNetX MNXR101277

24. Sodium transport (uniport)
   Sodium [extracellular space] → Sodium [cytosol]
   Genes: k141_114_124 or k141_194_170
   Rhea 34963, 34964; MetaNetX MNXR101804

25. Sodium proton antiporter  HNA is 11
   H+ [extracellular space] + Sodium [cytosol] → H+ [cytosol] + Sodium [extracellular space]
   Genes: k141_131_79 or k141_133_57 or k141_147_59 or k141_157_24
   Rhea 29419, 29420; MetaNetX MNXR101803

26. Ammonia reversible transport
   Ammonium [extracellular space] ⇌ Ammonium [cytosol]
   Genes: k141_147_166
   Rhea 28747, 28748; MetaNetX MNXR101950

27. NO transport (diffusion)
   Nitric oxide [extracellular space] ⇌ Nitric oxide [cytosol]
   MetaNetX MNXR101998

28. Ornithine transport via diffusion
   Ornithine [extracellular space] ⇌ Ornithine [cytosol]
   Genes: k141_131_181
   MetaNetX MNXR102223

29. Heme transport
   Protoheme [extracellular space] ⇌ Protoheme [cytosol]
   MetaNetX MNXR102625

30. Phosphate reversible transport via symport
   H+ [extracellular space] + Phosphate [extracellular space] → H+ [cytosol] + Phosphate [cytosol]
   Genes: k141_194_92
   Rhea 29939, 29940; MetaNetX MNXR102872

31. L proline reversible transport via proton symport
   H+ [extracellular space] + L-Proline [extracellular space] → H+ [cytosol] + L-Proline [cytosol]
   Genes: k141_84_13
   Rhea 28963, 28964; MetaNetX MNXR103211

32. Na+/Proline-L symporter
   Sodium [extracellular space] + L-Proline [extracellular space] → Sodium [cytosol] + L-Proline [cytosol]
   Genes: k141_169_30
   Rhea 28967, 28968; MetaNetX MNXR103197

33. Spermidine transport in via proton antiport
   H+ [extracellular space] + Spermidine [cytosol] → H+ [cytosol] + Spermidine [extracellular space]
   Genes: k141_83_22
   Rhea 28735, 28736; MetaNetX MNXR104497

34. Succinate transport via proton symport
   H+ [extracellular space] + Succinate [extracellular space] → H+ [cytosol] + Succinate [cytosol]
   Genes: k141_194_172
   MetaNetX MNXR104622

35. Thymine reversible transport via facilated diffusion
   Thymine [extracellular space] ⇌ Thymine [cytosol]
   Genes: k141_27_73
   MetaNetX MNXR104853

36. Uracil transport via facilated diffusion
   Uracil [extracellular space] ⇌ Uracil [cytosol]
   Genes: k141_144_68 or k141_27_73
   Rhea 27318, 27319; MetaNetX MNXR105147

37. Urea transport via facilitate diffusion
   Urea [extracellular space] ⇌ Urea [cytosol]
   Genes: k141_114_124 or k141_194_170
   Rhea 32799, 32800; MetaNetX MNXR105156

38. D xylose reversible transport
   D-Xylose [extracellular space] ⇌ D-Xylose [cytosol]
   Genes: k141_11_74 or k141_21_47
   MetaNetX MNXR105270

Subsystem: Transport, extracellular